One subsystem of AGORA2 Helicobacter pylori GAM83T, a genome-scale metabolic model of Helicobacter pylori GAM83T, version 2.01: 11 reactions and 6 genes.
Reactions are grouped by the subsystem they have in other AGORA2 strains.

- 2-Deoxy-5-hydroxymethylcytidine-5-diphosphate + ATP <=> 2-Deoxy-5-hydroxymethylcytidine-5-triphosphate + ADP in the cytoplasm. ATP:2-deoxy-5-hydroxymethylcytidine-5-diphosphate phosphotransferase, encoded by WP_001965141.1.
- dUTP + H2O => dUMP + H+ + Diphosphate in the cytoplasm. DUTP Diphosphatase (EC 3.6.1.-, 3.6.1.23, 3.6.1.9), encoded by HMPREF1428_RS04135. Rhea 10251; KEGG R02100; MetaNetX MNXR97822.
- dUMP + H2O => Deoxyuridine + phosphate in the cytoplasm. 5-Nucleotidase (dUMP) (EC 3.1.3.5, 3.1.3.89), encoded by WP_001965026.1 or HMPREF1428_RS10040. Rhea 29358; KEGG R02102; MetaNetX MNXR102028.
- H2O + UMP => phosphate + Uridine in the cytoplasm. 5-Nucleotidase (UMP) (EC 3.1.3.5), encoded by WP_001965026.1. Rhea 29362; KEGG R00963; MetaNetX MNXR102032.
- dCMP + H2O => Deoxycytidine + phosphate in the cytoplasm. 5-Nucleotidase (dCMP) (EC 3.1.3.5, 3.1.3.89), encoded by WP_001965026.1. Rhea 29366; KEGG R01664; MetaNetX MNXR102033.
- Deoxycytidine + H2O + H+ => Deoxyuridine + Ammonium in the cytoplasm. Deoxycytidine Deaminase (EC 3.5.4.5), encoded by HMPREF1428_RS03235. Rhea 13436; KEGG R02485; MetaNetX MNXR97207.
- CMP + H2O => Cytidine + phosphate in the cytoplasm. 5-Nucleotidase (CMP) (EC 3.1.3.5, 3.1.3.91), encoded by WP_001965026.1. Rhea 29370; KEGG R00511; MetaNetX MNXR102034.
- Cytidine + H2O + H+ => Ammonium + Uridine in the cytoplasm. Cytidine Deaminase (EC 3.5.4.5), encoded by HMPREF1428_RS03235. Rhea 16072; KEGG R01878; MetaNetX MNXR97039.
- dTMP + H2O => phosphate + Thymidine in the cytoplasm. 5-Nucleotidase (dTMP) (EC 3.1.3.35, 3.1.3.5, 3.1.3.89), encoded by WP_001965026.1. Rhea 11083; KEGG R01569; MetaNetX MNXR102035.
- 5,6-dihydrouracil + NAD+ => H+ + NADH + uracil in the cytoplasm. 5, 6-Dihydrouracil:NAD+ Oxidoreductase (EC 1.3.1.1), encoded by WP_001965582.1. MetaNetX MNXR5810.
- H+ + NADH + Thymine => 5,6-dihydrothymine + NAD+ in the cytoplasm. 5, 6-Dihydrothymine:NAD+ Oxidoreductase (EC 1.3.1.1), encoded by WP_001965582.1. KEGG R01414; MetaNetX MNXR105323.

Genes: WP_001965141.1, HMPREF1428_RS03235, HMPREF1428_RS04135, WP_001965026.1, HMPREF1428_RS10040, WP_001965582.1

Subsystem: Pyrimidine catabolism